Cysteine Metabolism in an organism or community that the file does not name
Subsystem of E. coli iJR904 (bioasp/meneco-pp), a genome-scale metabolic model of an organism or community that the file does not name. It holds 8 reactions.
The model file names no subsystems; reactions are grouped by the subsystem or pathway that their identifiers have in BiGG, VMH, KEGG or MetaCyc, so a group may be only a fragment of its pathway.

reaction | equation | compartment | EC | gene rule | PMID
Sulfate adenyltransferase | ATP C10H12N5O13P3 + GTP C10H12N5O14P3 + H2O + Sulfate → Diphosphate + Phosphate + GDP C10H12N5O11P2 + Adenosine 5'-phosphosulfate | cytosol | 2.7.7.4 | - | -
Adenylyl-sulfate kinase | Adenosine 5'-phosphosulfate + ATP C10H12N5O13P3 → ADP C10H12N5O10P2 + H+ + 3'-Phosphoadenylyl sulfate | cytosol | 2.7.1.25 | - | -
Phosphoadenylyl-sulfate reductase (thioredoxin) | 3'-Phosphoadenylyl sulfate + Reduced thioredoxin → Sulfite + 2 H+ + Oxidized thioredoxin + Adenosine 3',5'-bisphosphate | cytosol | 1.8.4.8 | - | -
3',5'-bisphosphate nucleotidase | H2O + Adenosine 3',5'-bisphosphate → Phosphate + AMP C10H12N5O7P | cytosol | 3.1.3.7, 3.1.3.97 | - | -
Sulfite reductase (NADPH2) | 3 H2O + Hydrogen sulfide + 3 Nicotinamide adenine dinucleotide phosphate ⇌ Sulfite + 5 H+ + 3 Nicotinamide adenine dinucleotide phosphate - reduced | cytosol | 1.8.1.2 | - | -
Serine O-acetyltransferase | Acetyl-CoA + ser-L ⇌ O-Acetyl-L-serine + Coenzyme A | cytosol | 2.3.1.30 | - | -
Cysteine synthase | O-Acetyl-L-serine + Hydrogen sulfide → Acetate + H+ + cys-L | cytosol | 2.5.1.47, 2.5.1.65 | - | -
Cysteine Desulfhydrase | cys-L + H2O → Pyruvate + Hydrogen sulfide + Ammonium | cytosol | 4.4.1.1, 4.4.1.28, 4.4.1.8 | - | -